Cardiolipin Biosynthesis CL(16:0/16:0/19:0/a-21:0) (SMP0223384)

Organism: Homo sapiens
Category: Metabolite Pathway / Metabolic

Reactions among these elements:
1. Dihydroxyacetone phosphate + NADH => Glycerol 3-phosphate + NAD; catalysed by Glycerol-3-phosphate dehydrogenase [NAD(+)], cytoplasmic (GPD1)

Proteins:
Glycerol-3-phosphate dehydrogenase [NAD(+)], cytoplasmic (GPD1, P21695); 1-Acyl-sn-glycerol-3-phosphate acyltransferase epsilon (AGPAT5, Q9NUQ2); Phosphatidate cytidylyltransferase 2 (CDS2, O95674); CDP-diacylglycerol--glycerol-3-phosphate 3-phosphatidyltransferase, mitochondrial (PGS1, Q32NB8); Phosphatidylglycerophosphatase and protein-tyrosine phosphatase 1 (PTPMT1, Q8WUK0); Cardiolipin synthase (CRLS1, Q9UJA2); Glycerol-3-phosphate acyltransferase

Genes in the diagram:
GPAM

Metabolites:
CDP-DG(14:0/14:0); CDP-DG(16:0/14:0); Coenzyme A; Cytidine monophosphate; Cytidine triphosphate; Dihydroxyacetone phosphate; Glycerol 3-phosphate; Hydrogen Ion; LysoPA(16:0/0:0); NAD; NADH; Oleoyl-CoA; PA(16:0/14:0); PG(16:0/16:0); PGP(16:0/14:0); Phosphate; Pyrophosphate; Tetradecanoyl-CoA ; Water

Description:
Cardiolipin (CL) is an important component of the inner mitochondrial membrane where it constitutes about 20% of the total lipid composition. It is essential for the optimal function of numerous enzymes that are involved in mitochondrial energy metabolism (Wikipedia). Cardiolipin biosynthesis occurs mainly in the mitochondria, but there also exists an alternative synthesis route for CDP-diacylglycerol that takes place in the endoplasmic reticulum. This second route may supplement this pathway. All membrane-localized enzymes are coloured dark green in the image. First, dihydroxyacetone phosphate (or glycerone phosphate) from glycolysis is used by the cytosolic enzyme glycerol-3-phosphate dehydrogenase [NAD(+)] to synthesize sn-glycerol 3-phosphate. Second, the mitochondrial outer membrane enzyme glycerol-3-phosphate acyltransferase esterifies an acyl-group to the sn-1 position of sn-glycerol 3-phosphate to form 1-acyl-sn-glycerol 3-phosphate (lysophosphatidic acid or LPA). Third, the enzyme 1-acyl-sn-glycerol-3-phosphate acyltransferase converts LPA into phosphatidic acid (PA or 1,2-diacyl-sn-glycerol 3-phosphate) by esterifying an acyl-group to the sn-2 position of the glycerol backbone. PA is then transferred to the inner mitochondrial membrane to continue cardiolipin synthesis. Fourth, magnesium-dependent phosphatidate cytidylyltransferase catalyzes the conversion of PA into CDP-diacylglycerol. Fifth, CDP-diacylglycerol--glycerol-3-phosphate 3-phosphatidyltransferase synthesizes phosphatidylglycerophosphate (PGP). Sixth, phosphatidylglycerophosphatase and protein-tyrosine phosphatase dephosphorylates PGP to form phosphatidylglycerol (PG). Last, cardiolipin synthase catalyzes the synthesis of cardiolipin by transferring a phosphatidyl group from a second CDP-diacylglycerol to PG. It requires a divalent metal cation cofactor.

References:
PMID 16678169, PMID 21173190, PMID 22409430, PMID 18238778, PMID 16460752, PMID 24549054, PMID 7772607, PMID 14702039, PMID 17974005